A KEGG organism pathway
Organism: Synechocystis sp. PCC 7338 (Prokaryotes > Bacteria > Cyanobacteriota > Synechocystis)
Derived from the reference map by orthology, which does not show that the pathway is active here.
Only part of this genome's gene assignments is listed here.

[Reactions]
* L-Tyrosine <=> 3-(4-Hydroxyphenyl)pyruvate. L-Tyrosine + 2-Oxoglutarate <=> 3-(4-Hydroxyphenyl)pyruvate + L-Glutamate (R00734, EC 2.6.1.9). Catalysed by histidinol-phosphate aminotransferase: hisC (HTZ78_10665).
* Succinate semialdehyde => Succinate. Succinate semialdehyde + NAD+ + H2O <=> Succinate + NADH + H+ (R00713, EC 1.2.1.16). Catalysed by succinate-semialdehyde dehydrogenase / glutarate-semialdehyde dehydrogenase: HTZ78_10910.
* Succinate semialdehyde => Succinate. Succinate semialdehyde + NADP+ + H2O <=> Succinate + NADPH + H+ (R00714, EC 1.2.1.16, 1.2.1.79). Catalysed by succinate-semialdehyde dehydrogenase / glutarate-semialdehyde dehydrogenase: HTZ78_10910.

This pathway is Tyrosine metabolism - Synechocystis sp. PCC 7338.
KEGG pathway synh00350
Class: Metabolism > Amino acid metabolism
